Fatty acid biosynthesis in Lactiplantibacillus plantarum
Subsystem of Lactobacillus plantarum strain RI-140 (Tjmoutinho/Lactobacillus), a genome-scale metabolic model of Lactiplantibacillus plantarum. It holds 18 reactions and 5 genes.
The model file names no subsystems; reactions are grouped by the subsystem or pathway that their identifiers have in BiGG, VMH, KEGG or MetaCyc, so a group may be only a fragment of its pathway.

- NADH + 2 H+ + (2E)-Dodecenoyl-[acp] → NAD + Dodecanoyl-ACP in the cytosol. Dodecanoyl-[acyl-carrier protein]:malonyl-CoA C-acyltransferase(decarboxylating, oxoacyl- and enoyl-reducing) (EC 1.3.1.9, 2.3.1.86), encoded by 1590_._369_._peg_._274.
- Dodecanoyl-ACP + Malonyl-acyl-carrierprotein- → CO2 + 3-oxotetradecanoyl-acp + ACP in the cytosol. dodecanoyl-[acyl-carrier-protein]:malonyl-[acyl-carrier-protein] C-acyltransferase (decarboxylating) (EC 2.3.1.179, 2.3.1.180, 2.3.1.41), encoded by (1590_._369_._peg_._2046 or 1590_._369_._peg_._264) and 1590_._369_._peg_._268.
- CoA + H+ + hexadecanoyl-acp ⇌ Palmitoyl-CoA + ACP in the cytosol. [Acyl-carrier-protein] acetyltransferase, encoded by 1590_._369_._peg_._266.
- H+ + Malonyl-CoA + ACP ⇌ CoA + Malonyl-acyl-carrierprotein- in the cytosol. Malonyl-CoA:[acyl-carrier-protein] S-malonyltransferase (EC 2.3.1.39, 2.3.1.85, 2.3.1.86), encoded by 1590_._369_._peg_._266.
- Butyryl-ACP + Malonyl-acyl-carrierprotein- → CO2 + 3-Oxohexanoyl-[acp] + ACP in the cytosol. butyryl-[acyl-carrier protein]:malonyl-[acyl-carrier-protein] C-acyltransferase (decarboxylating) (EC 2.3.1.179, 2.3.1.180, 2.3.1.41), encoded by (1590_._369_._peg_._2046 or 1590_._369_._peg_._264) and 1590_._369_._peg_._268.
- Acetyl-CoA + ACP ⇌ CoA + Acetyl-ACP in the cytosol. acetyl-CoA:[acyl-carrier-protein] S-acetyltransferase (EC 2.3.1.179, 2.3.1.180, 2.3.1.38), encoded by (1590_._369_._peg_._2046 or 1590_._369_._peg_._264) and 1590_._369_._peg_._268.
- Malonyl-acyl-carrierprotein- + Acetyl-ACP → CO2 + Acetoacetyl-ACP + ACP in the cytosol. Acyl-[acyl-carrier-protein]:malonyl-[acyl-carrier-protein] C-acyltransferase (decarboxylating) (EC 2.3.1.179, 2.3.1.180, 2.3.1.41), encoded by (1590_._369_._peg_._2046 or 1590_._369_._peg_._264) and 1590_._369_._peg_._268.
- H+ + Hexanoyl-ACP + Malonyl-acyl-carrierprotein- → CO2 + 3-oxooctanoyl-acp + ACP in the cytosol. hexanoyl-[acyl-carrier protein]:malonyl-[acyl-carrier-protein] C-acyltransferase (decarboxylating) (EC 2.3.1.179, 2.3.1.180, 2.3.1.41), encoded by (1590_._369_._peg_._2046 or 1590_._369_._peg_._264) and 1590_._369_._peg_._268.
- Decanoyl-ACP + Malonyl-acyl-carrierprotein- → CO2 + 3-oxododecanoyl-acp + ACP in the cytosol. Decanoyl-[acyl-carrier protein]:malonyl-[acyl-carrier-protein] C-acyltransferase (decarboxylating) (EC 2.3.1.179, 2.3.1.180, 2.3.1.41), encoded by (1590_._369_._peg_._2046 or 1590_._369_._peg_._264) and 1590_._369_._peg_._268.
- Myristoyl-ACP + Malonyl-acyl-carrierprotein- → CO2 + 3-oxohexadecanoyl-acp + ACP in the cytosol. Tetradecanoyl-[acyl-carrier protein]:malonyl-[acyl-carrier-protein] C-acyltransferase (decarboxylating) (EC 2.3.1.179, 2.3.1.180, 2.3.1.41), encoded by (1590_._369_._peg_._2046 or 1590_._369_._peg_._264) and 1590_._369_._peg_._268.
- Octanoyl-ACP + Malonyl-acyl-carrierprotein- → CO2 + 3-oxodecanoyl-acp + ACP in the cytosol. Octanoyl-[acyl-carrier protein]:malonyl-[acyl-carrier-protein] C-acyltransferase (decarboxylating) (EC 2.3.1.179, 2.3.1.180, 2.3.1.41), encoded by (1590_._369_._peg_._2046 or 1590_._369_._peg_._264) and 1590_._369_._peg_._268.
- NADH + 2 H+ + (2E)-Decenoyl-[acp] → NAD + Decanoyl-ACP in the cytosol. Decanoyl-[acyl-carrier protein]:malonyl-CoA C-acyltransferase(decarboxylating, oxoacyl- and enoyl-reducing) (EC 1.3.1.9, 2.3.1.86), encoded by 1590_._369_._peg_._274.
- NADH + 2 H+ + But-2-enoyl-[acyl-carrier protein] → NAD + Butyryl-ACP in the cytosol. Butyryl-[acyl-carrier protein]:malonyl-CoA C-acyltransferase(decarboxylating, oxoacyl- and enoyl-reducing) (EC 1.3.1.9, 2.3.1.86), encoded by 1590_._369_._peg_._274.
- NADH + H+ + (2E)-Octadecenoyl-[acp] ⇌ NAD + Stearoyl-[acyl-carrier protein] in the cytosol. rxn07579 (EC 1.3.1.-, 1.3.1.9), encoded by 1590_._369_._peg_._274.
- NADH + H+ + (2E)-Octenoyl-[acp] → NAD + Octanoyl-ACP in the cytosol. Octanoyl-[acyl-carrier protein]:malonyl-CoA C-acyltransferase(decarboxylating, oxoacyl- and enoyl-reducing) (EC 1.3.1.9, 2.3.1.86), encoded by 1590_._369_._peg_._274.
- NADH + H+ + (2E)-Hexadecenoyl-[acp] → NAD + hexadecanoyl-acp in the cytosol. Hexadecanoyl-[acyl-carrier protein]:malonyl-CoA C-acyltransferase(decarboxylating, oxoacyl- and enoyl-reducing) (EC 1.3.1.9, 2.3.1.86), encoded by 1590_._369_._peg_._274.
- NADH + 2 H+ + (2E)-Tetradecenoyl-[acp] → NAD + Myristoyl-ACP in the cytosol. Tetradecanoyl-[acyl-carrier protein]:malonyl-CoA C-acyltransferase(decarboxylating, oxoacyl- and enoyl-reducing) (EC 1.3.1.9, 2.3.1.86), encoded by 1590_._369_._peg_._274.
- NADH + H+ + (2E)-Hexenoyl-[acp] → NAD + Hexanoyl-ACP in the cytosol. Hexanoyl-[acyl-carrier protein]:malonyl-CoA C-acyltransferase(decarboxylating, oxoacyl- and enoyl-reducing) (EC 1.3.1.9, 2.3.1.86), encoded by 1590_._369_._peg_._274.